One subsystem of Path2Models BMID000000141659, a genome-scale metabolic model of Pseudoxanthomonas suwonensis (strain 11-1): 2 reactions and 1 gene.
The model assigns no subsystems; reactions are grouped by the KEGG pathway of their KEGG reaction, so a group may be only a fragment of its pathway. Arrows are two-way because the pipeline did not curate directions.

1. 1-hydroxymethylnaphthalene:NAD+ oxidoreductase, EC 1.1.1.1
   H(+) + NADH(2-) + 1-naphthaldehyde ⇌ (1-naphthyl)methanol + NAD(+)  (intracellular)
   Genes: Psesu_2747
   KEGG R06917

2. (2-naphthyl)methanol:NAD+ oxidoreductase, EC 1.1.1.1, 1.1.1.90
   H(+) + NADH(2-) + 2-naphthaldehyde ⇌ (2-naphthyl)methanol + NAD(+)  (intracellular)
   Genes: Psesu_2747
   KEGG R06927

Subsystem: Naphthalene degradation